Purine metabolism in Saccharomyces cerevisiae S288C
Subsystem of cerevisiaeMod1a (notblank/Sacaromises-B-and-C), a genome-scale metabolic model of Saccharomyces cerevisiae S288C. It holds 3 reactions and 3 genes.
The model file names no subsystems; reactions are grouped by the subsystem or pathway that their identifiers have in BiGG, VMH, KEGG or MetaCyc, so a group may be only a fragment of its pathway.

- AMP + ATP <-> 2 ADP in the mitochondria. Adenylate kinase  mitochondrial (EC 2.7.4.3), encoded by ADK2.
- Guanosine + H2O -> Guanine + D-Ribose in the cytosol. Ribosylpyrimidine nucleosidase (EC 3.2.2.1, 3.2.2.8), encoded by URH1.
- ATP + IDP <-> ADP + ITP in the cytosol. Nucleoside diphosphate kinase  ATPIDP (EC 2.7.4.6), encoded by YNK1.